Selenocompound metabolism in Rhizobium leguminosarum bv. trifolii (strain WSM1325)
Subsystem of Path2Models BMID000000141891, a genome-scale metabolic model of Rhizobium leguminosarum bv. trifolii (strain WSM1325). It holds 12 reactions and 16 genes.
The model assigns no subsystems; reactions are grouped by the KEGG pathway of their KEGG reaction, so a group may be only a fragment of its pathway. Arrows are two-way because the pipeline did not curate directions.

1. Hydrogen selenide:NADP+ oxidoreductase (MNXR15372_i), EC 1.8.1.2, 1.8.1.9
   2 H(+) + 3 H2O + 3 NADP(+) + hydrogen selenide ⇌ 5 H(+) + selenous acid + 3 NADPH  (intracellular)
   Genes: Rleg_2982 or Rleg_5841

2. R09367 (MNXR61124_i)
   H(+) + selenous acid + 4 glutathione ⇌ glutathione disulfide(2-) + 3 H2O + selenodiglutathione(2-)  (intracellular)

3. L-selenocysteine selenide-lyase (L-alanine-forming) (MNXR57189_i), EC 4.4.1.16
   H(+) + L-alanine zwitterion + an oxidized electron acceptor + hydrogen selenide ⇌ AH2 + L-selenocysteine zwitterion  (intracellular)
   Genes: Rleg_2103 or MetaCyc_GHX2_2132_MONOMER

4. ATP:selenate adenylyltransferase (MNXR55908_i), EC 2.7.7.4
   2 H(+) + selenic acid + ATP ⇌ 2 H(+) + diphosphate(3-) + adenosine 5'-phosphoselenate  (intracellular)
   Genes: Rleg_0880 or Rleg_0881 or MetaCyc_GHX2_889_MONOMER or MetaCyc_GHX2_888_MONOMER

5. Selenomethionine:tRNAMet ligase (AMP-forming) (MNXR59708_i), EC 6.1.1.10
   diphosphate(3-) + AMP + Sem-tRNA(Met) ⇌ L-selenomethionine + ATP + tRNA(Met)  (intracellular)
   Genes: Rleg_0618 or Rleg_1990

6. Selenomethionine methanethiol-lyase (deaminating) (MNXR59707_i), EC 4.4.1.1, 4.4.1.11
   NH4(+) + 2-oxobutanoate + methylselenol ⇌ L-selenomethionine + H2O  (intracellular)
   Genes: Rleg_4740

7. 5-methyltetrahydropteroyltri-L-glutamate:L-selenohomocysteine Se-methyltransferase (MNXR61122_i), EC 2.1.1.13, 2.1.1.14
   5 H(+) + L-selenomethionine + tetrahydropteroyltri-L-glutamate(4-) ⇌ 5 H(+) + selenohomocysteine + 5-methyltetrahydropteroyltri-L-glutamate(4-)  (intracellular)
   Genes: Rleg_2911

8. Selenocystathionine L-homocysteine-lyase (deaminating) (MNXR15847_i), EC 4.4.1.8
   2 H(+) + NH4(+) + pyruvate + selenohomocysteine ⇌ 2 H(+) + L-selenocystathionine + H2O  (intracellular)
   Genes: Rleg_1761 or MetaCyc_GHX2_1787_MONOMER

9. Se-methyl-L-selenocysteine methaneselenol-lyase (deaminating; pyruvate-forming) (MNXR61123_i), EC 4.4.1.16
   H2O + Se-methyl-L-selenocysteine zwitterion ⇌ NH4(+) + pyruvate + methylselenol  (intracellular)
   Genes: Rleg_2103

10. methaneselenol:NADP+ oxidoreductase (MNXR61128_i), EC 1.8.1.9
   2 H2O + 2 NADP(+) + methylselenol ⇌ 2 H(+) + Methylselenic acid + 2 NADPH  (intracellular)
   Genes: Rleg_2982 or Rleg_5841

11. selenophosphate:L-seryl-tRNASec selenium transferase (MNXR55909_i), EC 2.9.1.1
   H(+) + phosphate + L-selenocysteinyl-tRNA(Sec) ⇌ selenophosphate + L-seryl-tRNA(Sec)  (intracellular)
   Genes: Rleg_6666 or MetaCyc_GHX2_5565_MONOMER

12. ATP:selenide, water phosphotransferase (MNXR4805_i), EC 2.7.9.3
   H2O + ATP + hydrogen selenide ⇌ H(+) + selenophosphate + AMP + phosphate  (intracellular)

Genes: Rleg_2982, Rleg_5841, Rleg_4740, Rleg_0618, Rleg_1990, Rleg_2103, MetaCyc_GHX2_2132_MONOMER, Rleg_0880, Rleg_0881, MetaCyc_GHX2_889_MONOMER, MetaCyc_GHX2_888_MONOMER, Rleg_6666, MetaCyc_GHX2_5565_MONOMER, Rleg_1761, MetaCyc_GHX2_1787_MONOMER, Rleg_2911